One subsystem of input (galaxyproject/tools-iuc), a genome-scale metabolic model of an organism or community that the file does not name: 6 reactions.
The model file names no subsystems; reactions are grouped by the subsystem or pathway that their identifiers have in BiGG, VMH, KEGG or MetaCyc, so a group may be only a fragment of its pathway.

- 2-Oxoglutarate + L-2-Aminoadipate <-> L-Glutamate + 2-Oxoadipate in the cytosol. L-2-Aminoadipate:2-oxoglutarate aminotransferase (EC 2.6.1.39), no gene assigned.
- 2-Oxoglutarate + LL-2,6-Diaminopimelate <-> H+ + H2O + L-Glutamate + tetrahydrodipicolinate in the cytosol. LL-2,6-diaminoheptanedioate:2-oxoglutarate aminotransferase (EC 2.6.1.83), no gene assigned.
- LL-2,6-Diaminopimelate <-> meso-2,6-Diaminopimelate in the cytosol. LL-2,6-Diaminoheptanedioate 2-epimerase (EC 5.1.1.7), no gene assigned.
- ATP + meso-2,6-Diaminopimelate + UDP-N-acetylmuramoyl-L-alanyl-D-glutamate -> Phosphate + H+ + ADP + UDP-N-acetylmuramoyl-L-alanyl-D-gamma-glutamyl-meso-2-6-diaminopimelate in the cytosol. UDP-N-acetylmuramoyl-L-alanyl-D-glutamate:(L)-meso-2,6-diaminoheptanedioate gamma-ligase (ADP-forming) (EC 6.3.2.13), no gene assigned.
- ATP + UDP-N-acetylmuramoyl-L-alanyl-D-gamma-glutamyl-meso-2-6-diaminopimelate + Ala-Ala -> Phosphate + H+ + ADP + UDP-N-acetylmuramoyl-L-alanyl-D-glutamyl-6-carboxy-L-lysyl-D-alanyl- D-alanine in the cytosol. UDP-N-acetylmuramoyl-L-alanyl-D-glutamyl-meso-2,6-diaminoheptanedioate:D-alanyl-D-alanine ligase(ADP-forming) (EC 6.3.2.10, 6.3.2.15), no gene assigned.
- H+ + NADPH + (2S,4S)-4-Hydroxy-2,3,4,5-tetrahydrodipicolinate -> NADP + H2O + tetrahydrodipicolinate in the cytosol. 2,3,4,5-Tetrahydrodipicolinate:NADP+ oxidoreductase (EC 1.3.1.26), no gene assigned.

Subsystem: Lysine biosynthesis